One subsystem of MGYG000308428.gff (ParkinsonLab/ChickenGIT_modeling), a genome-scale metabolic model of an organism or community that the file does not name: 4 reactions and 1 gene.

- H2O + NAD + 4-Hydroxymuconic semialdehyde => 2 H+ + NADH + Maleylacetate in the cytosol. 4-Hydroxymuconic-semialdehyde:NAD+ oxidoreductase (EC 1.2.1.61), encoded by MGYG000308428_58_14048_15466.
- H+ + NADH + Maleylacetate => NAD + 3-Oxoadipate in the cytosol. 3-oxoadipate:NAD+ oxidoreductase (EC 1.3.1.32), encoded by MGYG000308428_58_14048_15466.
- H+ + NADPH + Maleylacetate => NADP + 3-Oxoadipate in the cytosol. 3-oxoadipate:NADP+ oxidoreductase (EC 1.3.1.32), encoded by MGYG000308428_58_14048_15466.
- H+ + NADH + 5-Methylmaleylacetate => NAD + 2-Methyl-3-oxoadipate in the cytosol. maleylacetate reductase (EC 1.3.1.32), encoded by MGYG000308428_58_14048_15466.

Subsystem: 4-hydroxyacetophenone degradation